A KEGG organism pathway
Organism: Curtobacterium sp. SGAir0471 (Prokaryotes > Bacteria > Actinomycetota > Curtobacterium)
Derived from the reference map by orthology, which does not show that the pathway is active here.

Reactions:
  Daidzin => Daidzein. Daidzin + H2O <=> Daidzein + beta-D-Glucose (R13051, EC 3.2.1.21). Catalysed by beta-glucosidase: C1N91_13925; beta-glucosidase: C1N91_02020.
  Genistin => Genistein. Genistin + H2O <=> Genistein + beta-D-Glucose (R13052, EC 3.2.1.21). Catalysed by beta-glucosidase: C1N91_13925; beta-glucosidase: C1N91_02020.
  Isoquercitrin => Quercetin. Isoquercitrin + H2O <=> Quercetin + beta-D-Glucose (R13065, EC 3.2.1.21). Catalysed by beta-glucosidase: C1N91_13925; beta-glucosidase: C1N91_02020.
  Naringenin 7-O-beta-D-glucoside => Naringenin. Naringenin 7-O-beta-D-glucoside + H2O <=> Naringenin + beta-D-Glucose (R13081, EC 3.2.1.21). Catalysed by beta-glucosidase: C1N91_13925; beta-glucosidase: C1N91_02020.

Name of this pathway: Degradation of flavonoids - Curtobacterium sp. SGAir0471
KEGG pathway cug00946
Class: Metabolism > Biosynthesis of other secondary metabolites
